Organism: Mus musculus
Category: Metabolite Pathway / Metabolic

Description
A triglyceride (TG, triacylglycerol, TAG, or triacylglyceride) is an ester derived from glycerol and three fatty acids. Triglycerides are the main constituents of body fat in humans and other animals, as well as vegetable fat. They are also present in the blood to enable the bidirectional transference of adipose fat and blood glucose from the liver, and are a major component of human skin oils. (Wikipedia) De novo biosynthesis of triglycerides is also known as the phosphatidic acid pathway, and it is mainly associated with the liver and adipose tissue. All membrane-localized enzymes are coloured dark green in the image. First, dihydroxyacetone phosphate (or glycerone phosphate) from glycolysis is used by the cytosolic enzyme glycerol-3-phosphate dehydrogenase [NAD(+)] to synthesize sn-glycerol 3-phosphate. Second, the mitochondrial outer membrane enzyme glycerol-3-phosphate acyltransferase esterifies an acyl-group to the sn-1 position of sn-glycerol 3-phosphate to form 1-acyl-sn-glycerol 3-phosphate (lysophosphatidic acid or LPA). The next three steps are localized to the endoplasmic reticulum membrane. The enzyme 1-acyl-sn-glycerol-3-phosphate acyltransferase converts LPA into phosphatidic acid (1,2-diacyl-sn-glycerol 3-phosphate) by esterifying an acyl-group to the sn-2 position of the glycerol backbone. Next, magnesium-dependent phosphatidate phosphatase catalyzes the conversion of phosphatidic acid into diacylglycerol. Last, the enzyme diacylglycerol O-acyltransferase synthesizes triacylglycerol from diacylglycerol and a fatty acyl-CoA.

Proteins
Glycerol-3-phosphate dehydrogenase [NAD(+)], cytoplasmic (Gpd1, P13707); Glycerol-3-phosphate dehydrogenase [NAD(+)], cytoplasmic (Gpd1, Q5DTS5); Glycerol-3-phosphate acyltransferase; 1-acyl-sn-glycerol-3-phosphate acyltransferase

Genes in the diagram
Gpam, Agpat1, Lpin1, Dgat1

Metabolites
Coenzyme A; DG(20:0/i-20:0/0:0); Dihydroxyacetone phosphate; Eicosanoyl-CoA; Glycerol 3-phosphate; Hydrogen Ion; Isoeicosanoyl-CoA; Isooctadecanoyl-CoA; LysoPA(20:0/0:0); NAD; NADH; PA(20:0/i-20:0); Phosphate; TG(20:0/i-20:0/i-18:0); Water

Reactions among these elements
1. Dihydroxyacetone phosphate + NADH => Glycerol 3-phosphate + NAD; catalysed by Glycerol-3-phosphate dehydrogenase [NAD(+)], cytoplasmic (Gpd1)
2. Eicosanoyl-CoA + Glycerol 3-phosphate => Coenzyme A + LysoPA(20:0/0:0); catalysed by Glycerol-3-phosphate acyltransferase (Gpam)
3. LysoPA(20:0/0:0) + Isoeicosanoyl-CoA => Coenzyme A + PA(20:0/i-20:0); catalysed by 1-Acyl-sn-glycerol-3-phosphate acyltransferase (Agpat2)
4. PA(20:0/i-20:0) + Water => DG(20:0/i-20:0/0:0) + Phosphate; catalysed by Phosphatidate phosphatase (Lpin1)
5. DG(20:0/i-20:0/0:0) + Isooctadecanoyl-CoA => TG(20:0/i-20:0/i-18:0) + Coenzyme A; catalysed by Diacylglycerol O-acyltransferase

References
PMID 3027100, PMID 3755721, PMID 3015943, PMID 1721057, PMID 16682971, PMID 16141072, PMID 9299423, PMID 14656967, PMID 15367102, PMID 11792863, PMID 11138012, PMID 9789033

Pathway: De Novo Triacylglycerol Biosynthesis TG(20:0/i-20:0/i-18:0) (SMP0140845)